One subsystem of gimme_context_specific_model_expression_data_hippocampus-development-human-brain-10XV2_gencode (ToruOkadaOi/GEMcon), a genome-scale metabolic model of Homo sapiens: 27 reactions and 21 genes.
The model file names no subsystems; reactions are grouped by the subsystem or pathway that their identifiers have in BiGG, VMH, KEGG or MetaCyc, so a group may be only a fragment of its pathway.

reaction | equation | compartment | EC | gene rule | PMID
Dopamine uniport | Dopamine [extracellular space] <=> Dopamine [cytosol] | several | - | SLC22A3 or SLC22A2 or SLC22A2 or SLC22A5 | -
Phosphatidylglycerol Transport | Phosphatidylglycerol (homo sapiens) [extracellular space] <=> Phosphatidylglycerol (homo sapiens) [cytosol] | several | - | - | -
Thymidine transport in via sodium symport | Sodium [extracellular space] + Thymidine [extracellular space] => Sodium [cytosol] + Thymidine [cytosol] | several | - | SLC28A1 or SLC28A1 or SLC28A3 | -
Thiamine Triphosphate Transport in via Anion Antiport | 3 H2O [extracellular space] + Thiamin triphosphate [cytosol] => 3 H2O [cytosol] + Thiamin triphosphate [extracellular space] | several | - | SLC19A1 or SLC19A1 | -
Uridine facilated transport in cytosol | Uridine [extracellular space] <=> Uridine [cytosol] | several | - | SLC29A2 or SLC29A1 | -
Facilitated diffusion | UTP [cytosol] <=> UTP [extracellular space] | several | - | - | -
Free diffusion | Hydrosulfide [cytosol] <=> Hydrosulfide [extracellular space] | several | - | - | -
Phosphate transport in/out via two Na+ symporter | 2 Sodium [extracellular space] + Phosphate [extracellular space] <=> 2 Sodium [cytosol] + Phosphate [cytosol] | several | - | SLC34A3 | -
Transport of Phosphoenolpyruvate | Bicarbonate [extracellular space] + Phosphoenolpyruvate [cytosol] <=> Bicarbonate [cytosol] + Phosphoenolpyruvate [extracellular space] | several | - | - | -
Transport of Phosphorylase-Limit Dextrin | Phosphorylase-limit dextrin (glycogenin-1,6{4[1,4-Glc], 4[1,4-Glc]}) [cytosol] <=> Phosphorylase-limit dextrin (glycogenin-1,6{4[1,4-Glc], 4[1,4-Glc]}) [extracellular space] | several | - | - | -
Phosphate reversible transport via symport | H+ [extracellular space] + Phosphate [extracellular space] <=> H+ [cytosol] + Phosphate [cytosol] | several | - | - | -
Transport of 3Alpha, 7Alpha-Dihydroxy-5Beta-Cholestanate, Sodium Symport | 3alpha,7alpha-Dihydroxy-5beta-cholestanate [cytosol] + Sodium [cytosol] <=> 3alpha,7alpha-Dihydroxy-5beta-cholestanate [extracellular space] + Sodium [extracellular space] | several | - | SLC10A1 | -
Transport of 6, 7-Dihydroxy-1, 2, 3, 4-Tetrahydroisoquinoline | 1,2-dehydrosalsolinol [cytosol] <=> 1,2-dehydrosalsolinol [extracellular space] | several | - | - | -
Diacylglycerol Transport | Diacylglycerol (homo sapiens) [extracellular space] <=> Diacylglycerol (homo sapiens) [cytosol] | several | - | - | -
Transport of dCMP | DCMP [extracellular space] <=> DCMP [cytosol] | several | - | - | -
Transport of AsnCysCys, Extracellular | Asparaginyl-Cysteinyl-Cysteine [extracellular space] + H+ [extracellular space] <=> Asparaginyl-Cysteinyl-Cysteine [cytosol] + H+ [cytosol] | several | - | SLC15A1 or SLC15A2 | -
Proton diffusion | H+ [extracellular space] <=> H+ [cytosol] | several | - | - | -
CO2 transporter via diffusion | CO2 [extracellular space] <=> CO2 [cytosol] | several | - | - | -
Sodium proton antiporter  HNA is 11 | H+ [extracellular space] + Sodium [cytosol] <=> H+ [cytosol] + Sodium [extracellular space] | several | - | SLC9A4 or SLC9A1 or SLC9A3 or SLC9A2 or SLC9A5 | -
HMR 6359 | Deoxyguanosine [extracellular space] + 2 Sodium [extracellular space] => Deoxyguanosine [cytosol] + 2 Sodium [cytosol] | several | - | SLC28A3 | -
Ammonia transport via proton antiport | H+ [extracellular space] + Ammonium [cytosol] <=> H+ [cytosol] + Ammonium [extracellular space] | several | - | RHBG or RHAG | -
Phosphatidylethanolamine Transport | Phosphatidylethanolamine (homo sapiens) [extracellular space] <=> Phosphatidylethanolamine (homo sapiens) [cytosol] | several | - | - | -
Transport of Phosphatidylserine | Phosphatidylserine (homo sapiens) [extracellular space] <=> Phosphatidylserine (homo sapiens) [cytosol] | several | - | - | -
CHOLESTTDe vesicular transport | Chsterol c [cytosol] <=> Chsterol c [extracellular space] | several | - | - | -
ATP Exporter (ATP-E) TCDB:9.A.6.1.1 | ATP [cytosol] <=> ATP [extracellular space] | several | - | - | -
Fatty acid electroneutral transport | Sodium [cytosol] + Octadecenoate (n-C18:1) [cytosol] <=> Sodium [extracellular space] + Octadecenoate (n-C18:1) [extracellular space] | several | - | SLC27A1 or SLC27A1 | -
Octadecenoate  n C181  transport in via uniport | Octadecenoate (n-C18:1) [extracellular space] <=> Octadecenoate (n-C18:1) [cytosol] | several | - | SLC27A5 | -

Subsystem: Transport, extracellular